One subsystem of GCA_900200035.1 (dienerlab/2026_strain_course), a genome-scale metabolic model of an organism or community that the file does not name: 4 reactions and 2 genes.

reaction | equation | compartment | EC | gene rule | PMID
alpha-ribazole 5-phosphate phosphatase | H2O + alpha-Ribazole 5'-phosphate => Phosphate + alpha-Ribazole | cytosol | 3.1.3.73 | FZTC01000015_1_599 | -
Adenosylcobalamin 5'-phosphate synthase | alpha-Ribazole + Adenosylcobinamide-GDP <=> H+ + GMP + Calomide | cytosol | 2.7.8.26 | FZTC01000021_1_19 | -
adenosylcobinamide-GDP ribazoletransferase | Adenosylcobinamide-GDP + N1-(5-Phospho-alpha-D-ribosyl)-5-hydroxybenzimidazole => H+ + GMP + Coalpha-[alpha-(5-hydroxybenzimidazolyl)]-Cobeta-adenosylcobamide 5'-phosphate | cytosol | 2.7.8.26 | FZTC01000021_1_19 | -
adenosylcobalamin/?-ribazole phosphatase | H2O + Coalpha-[alpha-(5-hydroxybenzimidazolyl)]-Cobeta-adenosylcobamide 5'-phosphate => Phosphate + Coalpha-[alpha-(5-hydroxybenzimidazolyl)]-Cobeta-adenosylcobamide | cytosol | 3.1.3.73 | FZTC01000015_1_599 | -

Subsystem: adenosylcobalamin biosynthesis from adenosylcobinamide-GDP II